Amino sugar and nucleotide sugar metabolism in Pseudomonas aeruginosa
Subsystem of Pseudomonas_aeruginosa_RSW15_SEED_model (liaochen1988/Source_code_for_Pseudomonas_Metabolomics_Paper), a genome-scale metabolic model of Pseudomonas aeruginosa. It holds 10 reactions and 10 genes.
The model file names no subsystems; reactions are grouped by the subsystem or pathway that their identifiers have in BiGG, VMH, KEGG or MetaCyc, so a group may be only a fragment of its pathway.

1. CDPglucose 4,6-hydro-lyase, EC 4.2.1.45
   CDP-glucose -> H2O + CDP-4-dehydro-6-deoxy-D-glucose  (cytosol_0)
   Genes: fig|287.6645.peg.5923

2. N-Acetyl-D-glucosamine-6-phosphate amidohydrolase, EC 3.5.1.25
   H2O + N-Acetyl-D-glucosamine 6-phosphate <-> Acetate + D-Glucosamine phosphate  (cytosol_0)
   Genes: fig|287.6645.peg.1319

3. D glucosamine 6 phosphate aminohydrolase ketol isomerizing, EC 3.5.99.6
   H2O + D-Glucosamine phosphate -> NH3 + D-fructose-6-phosphate  (cytosol_0)
   Genes: fig|287.6645.peg.1318

4. D-Glucosamine 1-phosphate 1,6-phosphomutase, EC 5.4.2.10
   D-Glucosamine1-phosphate <-> D-Glucosamine phosphate  (cytosol_0)
   Genes: fig|287.6645.peg.5555

5. N-Acetyl-D-glucosamine 6-phosphate 2-epimerase, EC 5.1.3.9
   N-Acetyl-D-glucosamine 6-phosphate <-> N-Acetylmannosamine 6-phosphate  (cytosol_0)
   Genes: fig|287.6645.peg.4463

6. UDP-N-acetylmuramate:NADP+ oxidoreductase, EC 1.1.1.158, 1.3.1.98
   NADP + UDP-MurNAc <-> NADPH + H+ + UDP-N-acetylglucosamine enolpyruvate  (cytosol_0)
   Genes: fig|287.6645.peg.2170

7. Phosphoenolpyruvate UDP N acetyl D glucosamine 1 carboxyvinyl transferase, EC 2.5.1.7
   UDP-N-acetylglucosamine + Phosphoenolpyruvate <-> Phosphate + UDP-N-acetylglucosamine enolpyruvate  (cytosol_0)
   Genes: fig|287.6645.peg.5223

8. Acetyl-CoA:D-glucosamine-1-phosphate N-acetyltransferase, EC 2.3.1.157
   Acetyl-CoA + D-Glucosamine1-phosphate -> CoA + H+ + N-Acetyl-D-glucosamine1-phosphate  (cytosol_0)
   Genes: fig|287.6645.peg.6508 and fig|287.6645.peg.6508

9. UTP:N-acetyl-alpha-D-glucosamine-1-phosphate uridylyltransferase, EC 2.7.7.23
   UTP + N-Acetyl-D-glucosamine1-phosphate <-> PPi + UDP-N-acetylglucosamine  (cytosol_0)
   Genes: fig|287.6645.peg.6508 and fig|287.6645.peg.6508

10. UDP-N-acetyl-D-glucosamine 4-epimerase, EC 5.1.3.2, 5.1.3.7
   UDP-N-acetylglucosamine <-> UDP-N-acetyl-D-galactosamine  (cytosol_0)
   Genes: fig|287.6645.peg.1953 or fig|287.6645.peg.964